Xylan Metabolism in an organism or community that the file does not name
Subsystem of SRR9220793.asm1 (Gibbons-Lab/2021_microbiome_course_data), a genome-scale metabolic model of an organism or community that the file does not name. It holds 4 reactions and 1 gene.
The model file names no subsystems; reactions are grouped by the subsystem or pathway that their identifiers have in BiGG, VMH, KEGG or MetaCyc, so a group may be only a fragment of its pathway.

1. Alpha-glucuronidase, de-branching xylan (GLCURS1)
   H2O + Xylan (4 backbone units, 1 glcur side chain) ⇌ D-Glucuronate + Xylotetraose  (cytosol)

2. Exo-xylosidase (XYLOS1)
   3 H2O + Xylotetraose ⇌ 4 D-Xylose  (cytosol)
   Genes: k141_78_17

3. Exo-xylosidase (XYLOS2)
   2 H2O + Xylotriose ⇌ 3 D-Xylose  (cytosol)
   Genes: k141_78_17

4. Exo-xylosidase (XYLOS3)
   H2O + Xylobiose ⇌ 2 D-Xylose  (cytosol)
   Genes: k141_78_17